Sulfur metabolism - Shewanella baltica OS185
KEGG pathway sbm00920
Organism: Shewanella baltica OS185 (Prokaryotes > Bacteria > other Gammaproteobacteria > Shewanella)
Projected from a reference pathway through KEGG orthologs, so not all of it need apply to this organism.
Class: Metabolism > Energy metabolism

Assimilatory sulfate reduction, sulfate => H2S (module M00176, complete in this genome)
(1) Sulfate <=> Adenylyl sulfate. ATP + Sulfate <=> Diphosphate + Adenylyl sulfate (R00529, EC 2.7.7.4). Catalysed by sulfate adenylyltransferase subunit 1: Shew185_0929; sulfate adenylyltransferase subunit 2: Shew185_0928.
(2) Adenylyl sulfate => 3'-Phosphoadenylyl sulfate. ATP + Adenylyl sulfate <=> ADP + 3'-Phosphoadenylyl sulfate (R00509, EC 2.7.1.25). Catalysed by adenylylsulfate kinase: Shew185_0931.
(3) 3'-Phosphoadenylyl sulfate => Sulfite. Thioredoxin + 3'-Phosphoadenylyl sulfate <=> Thioredoxin disulfide + Sulfite + Adenosine 3',5'-bisphosphate (R02021, EC 1.8.4.8). Catalysed by phosphoadenosine phosphosulfate reductase: Shew185_0921.
(4) Sulfite <=> Hydrogen sulfide. Hydrogen sulfide + 3 NADP+ + 3 H2O <=> Sulfite + 3 NADPH + 3 H+ (R00858, EC 1.8.1.2). Catalysed by sulfite reductase (NADPH) flavoprotein alpha-component: Shew185_0919; sulfite reductase (NADPH) hemoprotein beta-component: Shew185_0920.

Further reactions
- 3-(Methylthio)propanoyl-CoA => 3-(Methylthio)acryloyl-CoA. 3-(Methylthio)propanoyl-CoA + Acceptor <=> 3-(Methylthio)acryloyl-CoA + Reduced acceptor (R11130, EC 1.3.99.41). Catalysed by 3-(methylsulfanyl)propanoyl-CoA dehydrogenase: Shew185_1723, Shew185_2272.
- L-Serine => O-Acetyl-L-serine. L-Serine + Acetyl-CoA <=> O-Acetyl-L-serine + CoA (R00586, EC 2.3.1.30). Catalysed by serine O-acetyltransferase: Shew185_2388.
- Thiosulfate => Tetrathionate. 2 Thiosulfate + 2 Ferricytochrome c <=> Tetrathionate + 2 Ferrocytochrome c (R00029, EC 1.8.2.2). Catalysed by thiosulfate dehydrogenase: Shew185_0544.
- 3'-Phosphoadenylyl sulfate => Adenylyl sulfate. 3'-Phosphoadenylyl sulfate + H2O <=> Adenylyl sulfate + Orthophosphate (R00508, EC 3.1.3.7). Catalysed by 3'(2'), 5'-bisphosphate nucleotidase: Shew185_0168, Shew185_1469.
- O-Succinyl-L-homoserine + Hydrogen sulfide => Succinate + L-Homocysteine. O-Succinyl-L-homoserine + Hydrogen sulfide <=> L-Homocysteine + Succinate (R01288, EC 2.5.1.48). Catalysed by cystathionine gamma-synthase: Shew185_0536.
- Thiosulfate => Sulfite. Thiosulfate + Cyanide ion <=> Sulfite + Thiocyanate (R01931, EC 2.8.1.1). Catalysed by thiosulfate/3-mercaptopyruvate sulfurtransferase: Shew185_1160; thiosulfate sulfurtransferase: Shew185_4342; thiosulfate sulfurtransferase: Shew185_0320, Shew185_2797.
- Thiosulfate <=> Hydrogen sulfide + Sulfite. Thiosulfate + Menaquinol <=> Sulfite + Hydrogen sulfide + Menaquinone (R10149, EC 1.8.5.5). Catalysed by thiosulfate reductase / polysulfide reductase chain A: Shew185_0531.
- Tetrathionate => Thiosulfate. Tetrathionate + 2 e- <=> 2 Thiosulfate (R10150). Catalysed by tetrathionate reductase subunit A: Shew185_3736; tetrathionate reductase subunit B: Shew185_3734; tetrathionate reductase subunit C: Shew185_3735.
- Acrylic acid <=> Propanoate (R13556, EC 1.3.-.-). Catalysed by acrylate reductase flavoprotein subunit: Shew185_2534; acrylate reductase cytochrome subunit: Shew185_2535.
- L-Homoserine => O-Succinyl-L-homoserine. Succinyl-CoA + L-Homoserine <=> CoA + O-Succinyl-L-homoserine (R01777, EC 2.3.1.46). Catalysed by homoserine O-succinyltransferase/O-acetyltransferase: Shew185_1488.

Other genes on the map
- Shew185_1066: sulfate ABC transporter, periplasmic sulfate-binding protein [K02048]
- Shew185_1065: sulfate ABC transporter, inner membrane subunit CysT [K02046]
- Shew185_1064: sulfate ABC transporter, inner membrane subunit CysW [K02047]
- Shew185_1063: sulfate ABC transporter, ATPase subunit [K02045; EC 7.3.2.3]
- Shew185_2685: cysteine synthase

Modules complete in this genome
- Cysteine biosynthesis, serine => cysteine (M00021)
- Assimilatory sulfate reduction, sulfate => H2S (M00176)
